Organism: Bos taurus
Category: Metabolic
Propagated by homology from PW037057

Description
A triglyceride (TG, triacylglycerol, TAG, or triacylglyceride) is an ester derived from glycerol and three fatty acids. Triglycerides are the main constituents of body fat in humans and other animals, as well as vegetable fat. They are also present in the blood to enable the bidirectional transference of adipose fat and blood glucose from the liver, and are a major component of human skin oils (Wikipedia). De novo biosynthesis of triglycerides is also known as the phosphatidic acid pathway, and it is mainly associated with the liver and adipose tissue. All membrane-localized enzymes are coloured dark green in the image. First, dihydroxyacetone phosphate (or glycerone phosphate) from glycolysis is used by the cytosolic enzyme glycerol-3-phosphate dehydrogenase [NAD(+)] to synthesize sn-glycerol 3-phosphate. Second, the mitochondrial outer membrane enzyme glycerol-3-phosphate acyltransferase esterifies an acyl-group to the sn-1 position of sn-glycerol 3-phosphate to form 1-acyl-sn-glycerol 3-phosphate (lysophosphatidic acid or LPA). The next three steps are localized to the endoplasmic reticulum membrane. The enzyme 1-acyl-sn-glycerol-3-phosphate acyltransferase converts LPA into phosphatidic acid (1,2-diacyl-sn-glycerol 3-phosphate) by esterifying an acyl-group to the sn-2 position of the glycerol backbone. Next, magnesium-dependent phosphatidate phosphatase catalyzes the conversion of phosphatidic acid into diacylglycerol. Last, the enzyme diacylglycerol O-acyltransferase synthesizes triacylglycerol from diacylglycerol and a fatty acyl-CoA.

Reactions
1. NADH + Dihydroxyacetone phosphate + Hydrogen Ion => NAD + Glycerol 3-phosphate; enzyme: Glycerol-3-phosphate dehydrogenase [NAD(+)], cytoplasmic (GPD1)
2. Docosanoyl-CoA + Glycerol 3-phosphate => Coenzyme A + LPA(22:0/0:0); enzyme: Dihydroxyacetone phosphate acyltransferase (GNPAT)
3. Transport: LPA(22:0/0:0) [Mitochondrial Outer Membrane] => LPA(22:0/0:0) [Endoplasmic Reticulum Membrane]
4. Stearoyl-CoA + LPA(22:0/0:0) => Coenzyme A + PA(22:0/18:0); enzyme: 1-acyl-sn-glycerol-3-phosphate acyltransferase alpha (AGPAT1)
5. Water + PA(22:0/18:0) => DG(22:0/18:0/0:0) + Phosphate; enzyme: Lipin 1 (LPIN1)
6. Isoeicosanoyl-CoA + DG(22:0/18:0/0:0) => TG(22:0/18:0/i-20:0) + Coenzyme A; enzyme: Diacylglycerol O-acyltransferase 1 (DGAT1)

Linked pathways
Glycolysis via Dihydroxyacetone phosphate

Proteins
Glycerol-3-phosphate dehydrogenase [NAD(+)], cytoplasmic (GPD1, Q5EA88); Dihydroxyacetone phosphate acyltransferase (GNPAT, A4IF87); Lipin 1 (LPIN1, E1BPE8); Diacylglycerol O-acyltransferase 1 (DGAT1, Q8MK44); 1-acyl-sn-glycerol-3-phosphate acyltransferase alpha (AGPAT1, Q95JH2)

Metabolites
Coenzyme A; DG(22:0/18:0/0:0); Dihydroxyacetone phosphate; Docosanoyl-CoA; Glycerol 3-phosphate; Hydrogen Ion; Isoeicosanoyl-CoA; LPA(22:0/0:0); NAD; NADH; PA(22:0/18:0); Phosphate; Stearoyl-CoA; TG(22:0/18:0/i-20:0); Water

References
PMID 8944226

Pathway: De Novo Triacylglycerol Biosynthesis TG(22:0/18:0/i-20:0) (SMP0109875, PW110918)